A KEGG organism pathway
Organism: Lachnospiraceae bacterium oral taxon 500 (Prokaryotes > Bacteria > Clostridia > unclassified Lachnospiraceae)
The steps and any description are KEGG's general ones. This genome's genes are matched to them by orthology.

## Reactions
  L-Tyrosine <=> 3-(4-Hydroxyphenyl)pyruvate. L-Tyrosine + 2-Oxoglutarate <=> 3-(4-Hydroxyphenyl)pyruvate + L-Glutamate (R00734, EC 2.6.1.1). Catalysed by aspartate aminotransferase: C3V36_00840; aspartate aminotransferase: C3V36_04485.
  L-Tyrosine <=> Phenol. L-Tyrosine + H2O <=> Phenol + Pyruvate + Ammonia (R00728, EC 4.1.99.2). Catalysed by tyrosine phenol-lyase: C3V36_04545.
  3,4-Dihydroxyphenylethyleneglycol <=> 3,4-Dihydroxymandelaldehyde. 3,4-Dihydroxyphenylethyleneglycol + NAD+ <=> 3,4-Dihydroxymandelaldehyde + NADH + H+ (R04880, EC 1.1.1.1). Catalysed by acetaldehyde dehydrogenase / alcohol dehydrogenase: C3V36_12060.

This pathway is Tyrosine metabolism - Lachnospiraceae bacterium oral taxon 500.
KEGG pathway lbw00350
Class: Metabolism > Amino acid metabolism
